One subsystem of KBase model GCF_000019785.1, a genome-scale metabolic model of Leptothrix cholodnii SP-6: 3 reactions and 8 genes.
The model file names no subsystems; reactions are grouped by the subsystem or pathway that their identifiers have in BiGG, VMH, KEGG or MetaCyc, so a group may be only a fragment of its pathway.

1. L-lysine carboxy-lyase (cadaverine-forming), EC 4.1.1.18
   L-Lysine + H+ -> CO2 + Cadaverine  (cytosol)
   Genes: LCHO_RS09435

2. 6-Amino-2-oxohexanoate cyclation
   2-Oxo-6-aminocaproate -> H2O + H+ + delta1-Piperideine-2-carboxylate  (cytosol)

3. Butanoyl-CoA:(acceptor) 2,3-oxidoreductase, EC 1.3.1.44, 1.3.8.1
   NADH + H+ + Crotonyl-CoA -> NAD + Butyryl-CoA  (cytosol)
   Genes: LCHO_RS03645 and LCHO_RS05945 and LCHO_RS10625 and LCHO_RS20950 and LCHO_RS06055 and LCHO_RS05925 and LCHO_RS04235

Genes: LCHO_RS09435, LCHO_RS03645, LCHO_RS05945, LCHO_RS10625, LCHO_RS20950, LCHO_RS06055, LCHO_RS05925, LCHO_RS04235

Subsystem: Lysine degradation